L_lactis_310 (DriesClose/Validation-PaRMMoSaHN): drosopterin and aurodrosopterin biosynthesis
Organism: an organism or community that the file does not name
5 reactions and 1 gene.

1. GTP 7,8-8,9-dihydrolase, EC 3.5.4.16
   H2O + GTP -> 2 H+ + Formate + 7,8-Dihydroneopterin 3'-triphosphate  (cytosol)
   Genes: MAHDIM_06575

2. formamidopyrimidine nucleoside triphosphate amidohydrolase, EC 3.5.4.16
   H2O + Formamidopyrimidine nucleoside triphosphate <-> H+ + Formate + 2,5-Diaminopyrimidine nucleoside triphosphate  (cytosol)
   Genes: MAHDIM_06575

3. 2,5-Diaminopyrimidine nucleoside triphosphate mutase, EC 3.5.4.16
   2,5-Diaminopyrimidine nucleoside triphosphate <-> 2,5-Diamino-6-(5'-triphosphoryl-3',4'-trihydroxy-2'-oxopentyl)- amino-4-oxopyrimidine  (cytosol)
   Genes: MAHDIM_06575

4. 2-Amino-4-hydroxy-6-(erythro-1,2,3-trihydroxypropyl) dihydropteridine triphosphate hydrolase, EC 3.5.4.16
   2,5-Diamino-6-(5'-triphosphoryl-3',4'-trihydroxy-2'-oxopentyl)- amino-4-oxopyrimidine -> H2O + 7,8-Dihydroneopterin 3'-triphosphate  (cytosol)
   Genes: MAHDIM_06575

5. GTP 8,9-hydrolase, EC 3.5.4.16
   H2O + GTP -> H+ + Formamidopyrimidine nucleoside triphosphate  (cytosol)
   Genes: MAHDIM_06575